A KEGG organism pathway
Organism: Burkholderia pseudomallei MSHR146 (Prokaryotes > Bacteria > Betaproteobacteria > Burkholderia)
Projected from a reference pathway through KEGG orthologs, so not all of it need apply to this organism.

[Reaction sequence 1 (genes listed for only part of it)]
(1) GTP => Formamidopyrimidine nucleoside triphosphate. GTP + H2O <=> Formamidopyrimidine nucleoside triphosphate (R00428, EC 3.5.4.16). Catalysed by GTP cyclohydrolase IA: BBN_4962, folE (BBN_5896), BBN_4679; GTP cyclohydrolase IB: folE2 (BBN_5220).
(2) Formamidopyrimidine nucleoside triphosphate => 2,5-Diaminopyrimidine nucleoside triphosphate. Formamidopyrimidine nucleoside triphosphate + H2O <=> 2,5-Diaminopyrimidine nucleoside triphosphate + Formate (R05046, EC 3.5.4.16). Catalysed by GTP cyclohydrolase IA: BBN_4962, folE, BBN_4679; GTP cyclohydrolase IB: folE2.
(3) 2,5-Diaminopyrimidine nucleoside triphosphate <=> 2,5-Diamino-6-(5'-triphosphoryl-3',4'-trihydroxy-2'-oxopentyl)-amino-4-oxopyrimidine (R05048, EC 3.5.4.16). Catalysed by GTP cyclohydrolase IA: BBN_4962, folE, BBN_4679; GTP cyclohydrolase IB: folE2.
(4) 2,5-Diamino-6-(5'-triphosphoryl-3',4'-trihydroxy-2'-oxopentyl)-amino-4-oxopyrimidine => 7,8-Dihydroneopterin 3'-triphosphate. 7,8-Dihydroneopterin 3'-triphosphate + H2O <=> 2,5-Diamino-6-(5'-triphosphoryl-3',4'-trihydroxy-2'-oxopentyl)-amino-4-oxopyrimidine (R04639, EC 3.5.4.16). Catalysed by GTP cyclohydrolase IA: BBN_4962, folE, BBN_4679; GTP cyclohydrolase IB: folE2.
(5) 7,8-Dihydroneopterin 3'-triphosphate => Dihydroneopterin phosphate. 7,8-Dihydroneopterin 3'-triphosphate + H2O <=> Dihydroneopterin phosphate + Diphosphate (R04638, EC 3.6.1.67). Catalysed by dihydroneopterin triphosphate diphosphatase: BBN_2905.
(6) Dihydroneopterin phosphate => 7,8-Dihydroneopterin. Reaction R04621. No gene is listed for this step.
* Alternative to steps 5-6: 7,8-Dihydroneopterin 3'-triphosphate => 7,8-Dihydroneopterin. 7,8-Dihydroneopterin 3'-triphosphate + 3 H2O <=> 7,8-Dihydroneopterin + 3 Orthophosphate (R04620, EC 3.1.3.1). Catalysed by alkaline phosphatase: BBN_3171, BBN_3172.
(7) 7,8-Dihydroneopterin => 6-(Hydroxymethyl)-7,8-dihydropterin. 7,8-Dihydroneopterin <=> Glycolaldehyde + 6-(Hydroxymethyl)-7,8-dihydropterin (R03504, EC 4.1.2.25). Catalysed by 7,8-dihydroneopterin aldolase/epimerase/oxygenase: BBN_4809, BBN_3233.
(8) 6-(Hydroxymethyl)-7,8-dihydropterin => 6-Hydroxymethyl-7,8-dihydropterin diphosphate. ATP + 6-(Hydroxymethyl)-7,8-dihydropterin <=> AMP + 6-Hydroxymethyl-7,8-dihydropterin diphosphate (R03503, EC 2.7.6.3). Catalysed by 2-amino-4-hydroxy-6-hydroxymethyldihydropteridine diphosphokinase: folK (BBN_615).
(9) From the product of step 7: 6-(Hydroxymethyl)-7,8-dihydropterin => Dihydropteroate. 6-(Hydroxymethyl)-7,8-dihydropterin + 4-Aminobenzoate <=> Dihydropteroate + H2O (R03066, EC 2.5.1.15). Catalysed by dihydropteroate synthase: folP (BBN_2211).
(10) From the product of step 8: 6-Hydroxymethyl-7,8-dihydropterin diphosphate => Dihydropteroate. 6-Hydroxymethyl-7,8-dihydropterin diphosphate + 4-Aminobenzoate <=> Diphosphate + Dihydropteroate (R03067, EC 2.5.1.15). Catalysed by dihydropteroate synthase: folP.
(11) Dihydropteroate => Dihydrofolate. ATP + Dihydropteroate + L-Glutamate <=> ADP + Orthophosphate + Dihydrofolate (R02237, EC 6.3.2.12, 6.3.2.17). Catalysed by dihydrofolate synthase / folylpolyglutamate synthase: folC (BBN_5148).
(12) Dihydrofolate <=> Tetrahydrofolate. Tetrahydrofolate + NAD+ <=> Dihydrofolate + NADH + H+ (R00936, EC 1.5.1.3). Catalysed by dihydrofolate reductase: BBN_953. Alternatively: Tetrahydrofolate + NADP+ <=> Dihydrofolate + NADPH + H+ (R00939, EC 1.5.1.3). Catalysed by dihydrofolate reductase: BBN_953.

[Reaction sequence 2]
(1) GTP => Formamidopyrimidine nucleoside triphosphate. Reaction R00428 (BBN_4962, folE, BBN_4679, folE2), as in step 1 of reaction sequence 1.
(2) Formamidopyrimidine nucleoside triphosphate => 2,5-Diaminopyrimidine nucleoside triphosphate. Reaction R05046 (BBN_4962, folE, BBN_4679, folE2), as in step 2 of reaction sequence 1.
(3) 2,5-Diaminopyrimidine nucleoside triphosphate => 2,5-Diamino-6-(5'-triphosphoryl-3',4'-trihydroxy-2'-oxopentyl)-amino-4-oxopyrimidine. Reaction R05048 (BBN_4962, folE, BBN_4679, folE2), as in step 3 of reaction sequence 1.
(4) 2,5-Diamino-6-(5'-triphosphoryl-3',4'-trihydroxy-2'-oxopentyl)-amino-4-oxopyrimidine => 7,8-Dihydroneopterin 3'-triphosphate. Reaction R04639 (BBN_4962, folE, BBN_4679, folE2), as in step 4 of reaction sequence 1.
(5) 7,8-Dihydroneopterin 3'-triphosphate => 6-Carboxy-5,6,7,8-tetrahydropterin. 7,8-Dihydroneopterin 3'-triphosphate + H2O <=> 6-Carboxy-5,6,7,8-tetrahydropterin + Acetaldehyde + Triphosphate (R09959, EC 4.1.2.50). Catalysed by 6-pyruvoyltetrahydropterin/6-carboxytetrahydropterin synthase: queD (BBN_3375).
(6) 6-Carboxy-5,6,7,8-tetrahydropterin => 7-Carboxy-7-carbaguanine. 6-Carboxy-5,6,7,8-tetrahydropterin <=> 7-Carboxy-7-carbaguanine + Ammonia (R10002, EC 4.3.99.3). Catalysed by 7-carboxy-7-deazaguanine synthase: BBN_3376.
(7) 7-Carboxy-7-carbaguanine => 7-Cyano-7-carbaguanine. 2 ATP + Ammonia + 7-Carboxy-7-carbaguanine <=> 2 AMP + 2 Diphosphate + 7-Cyano-7-carbaguanine (R09978, EC 6.3.4.20). Catalysed by 7-cyano-7-deazaguanine synthase: queC (BBN_3377).
(8) 7-Cyano-7-carbaguanine => 7-Aminomethyl-7-carbaguanine. 7-Aminomethyl-7-carbaguanine + 2 NADP+ <=> 7-Cyano-7-carbaguanine + 2 NADPH + 2 H+ (R07605, EC 1.7.1.13). Catalysed by 7-cyano-7-deazaguanine reductase: queF (BBN_2918).

[Reaction sequence 3]
(1) GTP => (8S)-3',8-Cyclo-7,8-dihydroguanosine 5'-triphosphate. GTP + S-Adenosyl-L-methionine + Reduced acceptor <=> (8S)-3',8-Cyclo-7,8-dihydroguanosine 5'-triphosphate + 5'-Deoxyadenosine + L-Methionine + Acceptor (R09394, EC 4.1.99.22). Catalysed by GTP 3',8-cyclase: moaA (BBN_981), moaA (BBN_1250).
(2) (8S)-3',8-Cyclo-7,8-dihydroguanosine 5'-triphosphate => Precursor Z. (8S)-3',8-Cyclo-7,8-dihydroguanosine 5'-triphosphate + H2O <=> Precursor Z + Diphosphate (R11372, EC 4.6.1.17). Catalysed by cyclic pyranopterin monophosphate synthase: moaC (BBN_2786).
(3) Precursor Z => Molybdopterin. Precursor Z + 2 Thiocarboxy-[sulfur-carrier protein] <=> Molybdopterin + 2 Sulfur-carrier protein (R09395, EC 2.8.1.12). Catalysed by molybdopterin synthase catalytic subunit: BBN_1476.
(4) Molybdopterin => Adenylated molybdopterin. ATP + Molybdopterin <=> Diphosphate + Adenylated molybdopterin (R09726, EC 2.7.7.75). Catalysed by molybdopterin adenylyltransferase: BBN_950.
(5) Adenylated molybdopterin => Molybdoenzyme molybdenum cofactor. Adenylated molybdopterin + Molybdate <=> Molybdoenzyme molybdenum cofactor + AMP + H2O (R09735, EC 2.10.1.1). Catalysed by molybdopterin molybdotransferase: BBN_979, BBN_1474.

[Further reactions]
* GTP => 2,5-Diamino-6-(5-phospho-D-ribosylamino)pyrimidin-4(3H)-one. GTP + 4 H2O <=> Formate + 2,5-Diamino-6-(5-phospho-D-ribosylamino)pyrimidin-4(3H)-one + 2 Orthophosphate (R00425, EC 3.5.4.25). Catalysed by GTP cyclohydrolase II: ribA (BBN_4343), BBN_4547; 3,4-dihydroxy 2-butanone 4-phosphate synthase / GTP cyclohydrolase II: ribB (BBN_816).
* 7,8-Dihydroneopterin 3'-triphosphate => 6-Pyruvoyltetrahydropterin. 7,8-Dihydroneopterin 3'-triphosphate <=> 6-Pyruvoyltetrahydropterin + Triphosphate (R04286, EC 4.2.3.12). Catalysed by 6-pyruvoyltetrahydropterin/6-carboxytetrahydropterin synthase: queD.
* 7,8-Dihydroneopterin => 7,8-Dihydroxanthopterin. 7,8-Dihydroneopterin + Oxygen <=> 7,8-Dihydroxanthopterin + Formate + Glycolaldehyde (R11037, EC 1.13.11.81). Catalysed by 7,8-dihydroneopterin aldolase/epimerase/oxygenase: BBN_4809, BBN_3233.
* 7,8-Dihydroneopterin <=> 7,8-Dihydromonapterin (R11073, EC 5.1.99.8). Catalysed by 7,8-dihydroneopterin aldolase/epimerase/oxygenase: BBN_4809, BBN_3233.
* Dihydrofolate <=> Folate. Dihydrofolate + NAD+ <=> Folate + NADH + H+ (R02235, EC 1.5.1.3). Catalysed by dihydrofolate reductase: BBN_953.
* Folate => Tetrahydrofolate. Tetrahydrofolate + 2 NAD+ <=> Folate + 2 NADH + 2 H+ (R00937, EC 1.5.1.3). Catalysed by dihydrofolate reductase: BBN_953.
* Tetrahydrofolate <=> THF-L-glutamate. ATP + Tetrahydrofolate + L-Glutamate <=> ADP + Orthophosphate + THF-L-glutamate (R00942, EC 6.3.2.17). Catalysed by dihydrofolate synthase / folylpolyglutamate synthase: folC.
* Folate => Tetrahydrofolate. Tetrahydrofolate + 2 NADP+ <=> Folate + 2 NADPH + 2 H+ (R00940, EC 1.5.1.3). Catalysed by dihydrofolate reductase: BBN_953.
* Dihydrofolate <=> Folate. Dihydrofolate + NADP+ <=> Folate + NADPH + H+ (R02236, EC 1.5.1.3). Catalysed by dihydrofolate reductase: BBN_953.
* Tetrahydrobiopterin => 4a-Hydroxytetrahydrobiopterin. L-Phenylalanine + Tetrahydrobiopterin + Oxygen <=> L-Tyrosine + 4a-Hydroxytetrahydrobiopterin (R07211, EC 1.14.16.1). Catalysed by phenylalanine-4-hydroxylase: phhA (BBN_3534).
* 4a-Hydroxytetrahydrobiopterin => Dihydrobiopterin. 4a-Hydroxytetrahydrobiopterin <=> Dihydrobiopterin + H2O (R04734, EC 4.2.1.96). Catalysed by 4a-hydroxytetrahydrobiopterin dehydratase: pcbD1 (BBN_3533).
* 7,8-Dihydrobiopterin => Tetrahydrobiopterin. Tetrahydrobiopterin + NADP+ <=> 7,8-Dihydrobiopterin + NADPH + H+ (R11765, EC 1.5.1.3, 1.5.1.33). Catalysed by dihydrofolate reductase: BBN_953; pteridine reductase: BBN_5895.
* Molybdoenzyme molybdenum cofactor => Guanylyl molybdenum cofactor. Molybdoenzyme molybdenum cofactor + GTP <=> Guanylyl molybdenum cofactor + Diphosphate (R11581, EC 2.7.7.77). Catalysed by molybdenum cofactor guanylyltransferase: mobA (BBN_980).
* Molybdoenzyme molybdenum cofactor => Cytidylyl molybdenum cofactor. Molybdoenzyme molybdenum cofactor + CTP <=> Cytidylyl molybdenum cofactor + Diphosphate (R11582, EC 2.7.7.76). Catalysed by molybdenum cofactor cytidylyltransferase: BBN_4644.
* Chorismate => 4-Amino-4-deoxychorismate. Chorismate + L-Glutamine <=> 4-Amino-4-deoxychorismate + L-Glutamate (R01716, EC 2.6.1.85). Catalysed by para-aminobenzoate synthetase / 4-amino-4-deoxychorismate lyase: pabB (BBN_612).
* 4-Amino-4-deoxychorismate => 4-Aminobenzoate. 4-Amino-4-deoxychorismate <=> 4-Aminobenzoate + Pyruvate (R05553, EC 4.1.3.38). Catalysed by para-aminobenzoate synthetase / 4-amino-4-deoxychorismate lyase: pabB.
* Biopterin => Tetrahydrobiopterin. Tetrahydrobiopterin + 2 NADP+ <=> Biopterin + 2 NADPH + 2 H+ (R01812, EC 1.5.1.33). Catalysed by pteridine reductase: BBN_5895.
* Biopterin => 7,8-Dihydrobiopterin. 7,8-Dihydrobiopterin + NADP+ <=> Biopterin + NADPH + H+ (R12644, EC 1.5.1.33). Catalysed by pteridine reductase: BBN_5895.
* THF-polyglutamate <=> THF-polyglutamate. ATP + THF-polyglutamate(n) + L-Glutamate <=> ADP + Orthophosphate + THF-polyglutamate(n+1) (R04241, EC 6.3.2.17). Catalysed by dihydrofolate synthase / folylpolyglutamate synthase: folC.

The pathway described above: Folate biosynthesis - Burkholderia pseudomallei MSHR146
KEGG pathway bpsu00790
Class: Metabolism > Metabolism of cofactors and vitamins

[Modules complete in this genome]
* Tetrahydrofolate biosynthesis, GTP => THF (M00126)
* Molybdenum cofactor biosynthesis, GTP => molybdenum cofactor (M00880)
* PreQ1 biosynthesis, GTP => 7-Aminomethyl-7-deazaguanine (M00988)
